Photorhabdus luminescens subsp. laumondii TTO1 SEED model (ModelSEED/ProjectNotebooks): Mevalonate Branch of Isoprenoid Biosynthesis
Organism: Photorhabdus laumondii subsp. laumondii TTO1
11 reactions and 11 genes.

reaction | equation | compartment | EC | gene rule | PMID
1-Deoxy-D-xylulose-5-phosphate pyruvate-lyase (carboxylating) | Pyruvate + H+ + Glyceraldehyde3-phosphate -> CO2 + 1-deoxy-D-xylulose5-phosphate | cytosol | 2.2.1.7 | peg.3714 | -
1-Deoxy-D-xylulose-5-phosphate isomeroreductase | NADP + 2-C-methyl-D-erythritol4-phosphate <-> NADPH + H+ + 1-deoxy-D-xylulose5-phosphate | cytosol | 1.1.1.267 | peg.645 | -
(R)-Mevalonate:NADP+ oxidoreductase (CoA acylating) | 2 NADPH + 2 H+ + HMG-CoA -> 2 NADP + CoA + Mevalonic acid | cytosol | 1.1.1.34 | peg.4296 | -
isopentenyl-diphosphate:NAD(P)+ oxidoreductase | NADPH + H+ + 1-Hydroxy-2-methyl-2-butenyl 4-diphosphate -> H2O + NADP + Isopentenyldiphosphate | cytosol | 1.17.1.2 | peg.566 | -
Isopentenyl-diphosphate delta3-delta2-isomerase | Isopentenyldiphosphate <-> DMAPP | cytosol | 5.3.3.2 | (peg.3207) or (peg.3810) or (peg.4816) | -
di-trans,poly-cis-Decaprenyl-diphosphate:isopentenyl-diphosphate | 7 Isopentenyldiphosphate + trans,trans,cis-Geranylgeranyl diphosphate -> 7 PPi + Bactoprenyl diphosphate | cytosol | 2.5.1.31 | peg.646 | -
Farnesyl diphosphate:Isopentenyl diphosphate farnesyl transferase | Isopentenyldiphosphate + Farnesyldiphosphate -> PPi + trans,trans,cis-Geranylgeranyl diphosphate | cytosol | 2.5.1.- | peg.646 | -
dimethyallyl diphosphate:NADP+ oxidoreductase | NADPH + H+ + 1-Hydroxy-2-methyl-2-butenyl 4-diphosphate -> H2O + NADP + DMAPP | cytosol | 1.17.1.2 | peg.566 | -
CTP: 2-C-Methyl-D-erythritol 4-phosphate cytidylyltransferase | CTP + 2-C-methyl-D-erythritol4-phosphate <-> PPi + 4--cytidine5-diphospho-2-C-methyl-D-erythritol | cytosol | 2.7.7.60 | peg.682 | -
ATP: 4-(Cytidine 5'-diphospho)-2-C-methyl-D-erythritol | ATP + 4--cytidine5-diphospho-2-C-methyl-D-erythritol <-> ADP + 2-phospho-4--cytidine5-diphospho-2-C-methyl-D-erythritol | cytosol | 2.7.1.148 | peg.1952 | -
2-Phospho-4-(cytidine 5'-diphospho)-2-C-methyl-D-erythritol | 2-phospho-4--cytidine5-diphospho-2-C-methyl-D-erythritol <-> CMP + 2-C-methyl-D-erythritol2-4-cyclodiphosphate | cytosol | 4.6.1.12 | peg.683 | -

Genes: peg.683, peg.3207, peg.3810, peg.4816, peg.3714, peg.4296, peg.1952, peg.646, peg.566, peg.645, peg.682